Starch and sucrose metabolism in Pseudomonas fluorescens
Subsystem of Pseudomonas_fluorescens_SBW25_SEED_model (auz107/DS_Lab), a genome-scale metabolic model of Pseudomonas fluorescens. It holds 7 reactions and 5 genes.
The model file names no subsystems; reactions are grouped by the subsystem or pathway that their identifiers have in BiGG, VMH, KEGG or MetaCyc, so a group may be only a fragment of its pathway.

1. Maltose alpha-D-glucosylmutase, EC 5.4.99.16
   Maltose <-> TRHL  (cytosol_0)
   Genes: kb|g.392.peg.2840

2. Amylomaltase (maltotriose), EC 2.4.1.25
   Maltose + Amylotriose <-> D-Glucose + Maltotetraose  (cytosol_0)
   Genes: kb|g.392.peg.2391

3. alpha,alpha-Trehalose-6-phosphate phosphoglucohydrolase, EC 3.2.1.93
   Trehalose 6-phosphate + H2O <-> D-Glucose + D-glucose-6-phosphate  (cytosol_0)
   Genes: kb|g.392.peg.4865

4. Amylomaltase (maltotetraose), EC 2.4.1.25
   Maltose + Maltotetraose <-> D-Glucose + Maltopentaose  (cytosol_0)
   Genes: kb|g.392.peg.2391

5. Amylomaltase (maltopentaose), EC 2.4.1.25
   Maltose + Maltopentaose <-> D-Glucose + Maltohexaose  (cytosol_0)
   Genes: kb|g.392.peg.2391

6. 1,4-beta-D-Glucan glucohydrolase, EC 3.2.1.21
   H2O + CELB -> 2 D-Glucose  (cytosol_0)
   Genes: kb|g.392.peg.3155

7. beta-D-Glucoside glucohydrolase, EC 3.2.1.21
   H2O + CELB -> 2 beta-D-Glucose  (cytosol_0)
   Genes: kb|g.392.peg.3155 or kb|g.392.peg.322